One subsystem of Path2Models BMID000000142353, a genome-scale metabolic model of Staphylococcus aureus (strain MRSA ST398 / isolate S0385): 9 reactions and 10 genes.
The model assigns no subsystems; reactions are grouped by the KEGG pathway of their KEGG reaction, so a group may be only a fragment of its pathway. Arrows are two-way because the pipeline did not curate directions.

reaction | equation | compartment | EC | gene rule | PMID
ATP:(R)-glycerate 3-phosphotransferase | H(+) + 3-phospho-D-glycerate + ADP ⇌ D-glycerate + ATP | intracellular | 2.7.1.31 | SAPIG0818 or SAPIG2484 | -
UDPglucose:1,2-diacylglycerol 3-D-glucosyltransferase | H(+) + UDP + 3-D-Glucosyl-1,2-diacylglycerol ⇌ UDP-D-glucose(2-) + 1,2-diacyl-sn-glycerol | intracellular | 2.4.1.157 | SAPIG1013 | -
ATP:1,2-diacylglycerol 3-phosphotransferase | H(+) + a 1,2-diacylglycerol-3-phosphate + ADP ⇌ ATP + 1,2-diacyl-sn-glycerol | intracellular | 2.7.1.107 | SAPIG1634 | -
1,2-diacyl-sn-glycerol 3-phosphate phosphohydrolase | 1,2-diacyl-sn-glycerol + phosphate ⇌ a 1,2-diacylglycerol-3-phosphate + H2O | intracellular | 3.1.3.4, 3.1.3.81 | SAPIG1634 | -
acyl-CoA:1-acyl-sn-glycerol-3-phosphate 2-O-acyltransferase | a 1,2-diacylglycerol-3-phosphate + CoA ⇌ 1-acyl-sn-glycerol 3-phosphate + acyl-CoA | intracellular | 2.3.1.51 | SAPIG1779 | -
acyl-CoA:sn-glycerol-3-phosphate 1-O-acyltransferase | CoA + 1-acyl-sn-glycerol 3-phosphate ⇌ acyl-CoA + sn-glycerol 3-phosphate(2-) | intracellular | 2.3.1.15 | SAPIG1228 or SAPIG1355 | -
ATP:glycerol 3-phosphotransferase | H(+) + sn-glycerol 3-phosphate(2-) + ADP ⇌ ATP + alditol | intracellular | 2.7.1.30 | SAPIG1302 | -
sn-glycerol-3-phosphate phosphohydrolase | H2O + sn-glycerol 3-phosphate(2-) ⇌ alditol + phosphate | intracellular | 3.1.3.21 | SAPIG1302 | -
ATP:glycerone phosphotransferase | H(+) + ADP + glycerone phosphate ⇌ ATP + glycerone | intracellular | 2.7.1.29 | SAPIG0728 or SAPIG0729 | -

Genes: SAPIG0818, SAPIG2484, SAPIG1013, SAPIG1779, SAPIG1228, SAPIG1355, SAPIG0728, SAPIG0729, SAPIG1302, SAPIG1634

Subsystem: Glycerolipid metabolism